Galactose metabolism in Erysipelothrix rhusiopathiae SY1027
Subsystem of AGORA2 Erysipelothrix rhusiopathiae SY1027, a genome-scale metabolic model of Erysipelothrix rhusiopathiae SY1027, version 2.01. It holds 5 reactions and 2 genes.

1. b-galactosidase, EC 3.2.1.23
   Water + Lactose → D-Galactose + D-glucose  (cytosol)
   Genes: K210_RS01585

2. Galactokinase, EC 2.7.1.6
   ATP + D-Galactose → ADP + D-galactopyranose 1-phosphate + proton  (cytosol)

3. UDPglucose-Hexose-1-Phosphate Uridylyltransferase, EC 2.7.7.12
   D-galactopyranose 1-phosphate + UDPglucose ⇌ D-Glucose 1-phosphate + UDP-D-galactose(2-)  (cytosol)

4. UTP-Glucose-1-Phosphate Uridylyltransferase, EC 2.7.7.9
   D-Glucose 1-phosphate + proton + UTP ⇌ Diphosphate + UDPglucose  (cytosol)

5. UDPglucose 4-Epimerase, EC 5.1.3.2
   UDPglucose ⇌ UDP-D-galactose(2-)  (cytosol)
   Genes: K210_RS04715

Genes: K210_RS01585, K210_RS04715